Path2Models BMID000000140815: Xylene degradation
Organism: Haemophilus influenzae (strain 86-028NP)
3 reactions.
The model assigns no subsystems; reactions are grouped by the KEGG pathway of their KEGG reaction, so a group may be only a fragment of its pathway. Arrows are two-way because the pipeline did not curate directions.

1. acetaldehyde:NAD+ oxidoreductase (CoA-acetylating), EC 1.2.1.10
   H(+) + NADH(2-) + acetyl-CoA(4-) <=> CoA + acetaldehyde + NAD(+)  (intracellular)

2. R05297, EC 4.2.1.132, 4.2.1.80
   2-Hydroxy-cis-hex-2,4-dienoate + H2O <=> 4-hydroxy-2-oxohexanoate  (intracellular)

3. R05298, EC 4.1.3.-, 4.1.3.39
   pyruvate + propanal <=> 4-hydroxy-2-oxohexanoate  (intracellular)